# Inositol phosphate metabolism - Campylobacter jejuni subsp. jejuni S3
KEGG pathway cjs00562
Organism: Campylobacter jejuni subsp. jejuni S3 (Prokaryotes > Bacteria > Campylobacterota > Campylobacter)
The steps and any description are KEGG's general ones. This genome's genes are matched to them by orthology.
Class: Metabolism > Carbohydrate metabolism

Reactions:
* 1D-myo-Inositol 3-phosphate => myo-Inositol. 1D-myo-Inositol 3-phosphate + H2O <=> myo-Inositol + Orthophosphate (R01187, EC 3.1.3.25). Catalysed by myo-inositol-1(or 4)-monophosphatase: CJS3_0127.
* Inositol 1-phosphate => myo-Inositol. Inositol 1-phosphate + H2O <=> myo-Inositol + Orthophosphate (R01185, EC 3.1.3.25). Catalysed by myo-inositol-1(or 4)-monophosphatase: CJS3_0127.
* Glycerone phosphate => D-Glyceraldehyde 3-phosphate. D-Glyceraldehyde 3-phosphate <=> Glycerone phosphate (R01015, EC 5.3.1.1). Catalysed by triosephosphate isomerase (TIM): tpiA (CJS3_1496).
* myo-Inositol 4-phosphate => myo-Inositol. myo-Inositol 4-phosphate + H2O <=> myo-Inositol + Orthophosphate (R01186, EC 3.1.3.25). Catalysed by myo-inositol-1(or 4)-monophosphatase: CJS3_0127.
